Pathway: Arginine and proline metabolism - Limnohabitans sp. TEGF004
KEGG pathway limt00330
Organism: Limnohabitans sp. TEGF004 (Prokaryotes > Bacteria > Betaproteobacteria > Limnohabitans)
Derived from the reference map by orthology, which does not show that the pathway is active here.
Only part of this genome's gene assignments is listed here.
Class: Metabolism > Amino acid metabolism

## Proline biosynthesis, glutamate => proline (module M00015, complete in this genome)
Step 1: L-Glutamate => L-Glutamyl 5-phosphate. ATP + L-Glutamate <=> ADP + L-Glutamyl 5-phosphate (R00239, EC 2.7.2.11). Catalysed by glutamate 5-kinase: proB (LTEGF4_21940).
Step 2: L-Glutamyl 5-phosphate => L-Glutamate 5-semialdehyde. L-Glutamate 5-semialdehyde + Orthophosphate + NADP+ <=> L-Glutamyl 5-phosphate + NADPH + H+ (R03313, EC 1.2.1.41). Catalysed by glutamate-5-semialdehyde dehydrogenase: proA (LTEGF4_23990).
Step 3: L-Glutamate 5-semialdehyde <=> (S)-1-Pyrroline-5-carboxylate. L-Glutamate 5-semialdehyde <=> (S)-1-Pyrroline-5-carboxylate + H2O (R03314). Non-enzymatic.
Step 4: (S)-1-Pyrroline-5-carboxylate <=> L-Proline. L-Proline + NADP+ <=> (S)-1-Pyrroline-5-carboxylate + NADPH + H+ (R01251, EC 1.5.1.2). Catalysed by pyrroline-5-carboxylate reductase: proC (LTEGF4_01970).

## Further reactions
  (S)-1-Pyrroline-5-carboxylate <=> L-Proline. L-Proline + NAD+ <=> (S)-1-Pyrroline-5-carboxylate + NADH + H+ (R01248, EC 1.5.1.2). Catalysed by pyrroline-5-carboxylate reductase: proC.
  L-1-Pyrroline-3-hydroxy-5-carboxylate => Hydroxyproline. Hydroxyproline + NAD+ <=> L-1-Pyrroline-3-hydroxy-5-carboxylate + NADH + H+ (R03291, EC 1.5.1.2). Catalysed by pyrroline-5-carboxylate reductase: proC.
  L-1-Pyrroline-3-hydroxy-5-carboxylate => Hydroxyproline. Hydroxyproline + NADP+ <=> L-1-Pyrroline-3-hydroxy-5-carboxylate + NADPH + H+ (R03293, EC 1.5.1.2). Catalysed by pyrroline-5-carboxylate reductase: proC.

## Modules complete in this genome
  Proline biosynthesis, glutamate => proline (M00015)
